# Cardiolipin Biosynthesis CL(10:0/15:1(11Z)/20:0/25:1(11Z)) (SMP0004192, PW004990)

Organism: Saccharomyces cerevisiae
Category: Metabolite Pathway / Metabolic

## Description
The biosynthesis of cardiolipin (CL) begins in the endoplasmic reticulum. Glycerone phosphate interacts with an NADPH resulting in the release of NADP and glycerol 3-phosphate. Glycerol 3-phosphate reacts with glycerol-3-phosphate O-acyltransferase resulting in the release of 1-acyl-sn-glycerol 3-phosphate (lysophosphatidic acid or LysoPA). The resulting compound reacts with an acyl-CoA via lysophosphatidate acyltransferase, resulting in the release of a phosphatidic acid (PA or 1,2-diacyl-sn-glycerol 3-phosphate). Phosphatidic acid is transported to the mitochondrial outer membrane. Once in, it gets transported into the mitochondrial inner membrane. The phosphatidic acid reacts with cytidine triphosphate through a phosphatidate cytidyltransferase resulting in the release of a CDP-diacylglycerol (CDP-DG). The resulting compound reacts with a glycerol 3-phosphate through a CDP-diacylglycerol-glycerol-3-phosphate 3-phosphatidyltransferase resulting in the release of cytidine monophosphate and phosphatidylglycerophosphate (PGP). PGP reacts with phosphatidylglycerophosphatase GEP4 resulting in the release of phosphatidylglycerol (PG). PG reacts with a CDP-DG through a cardiolipin synthase resulting in the release of CL and cytidine monophosphate. Cardiolipin remodelling begins with the removal of an acyl chain to form 1-monolysocardiolipin (1-MLCL) via the lipase Cld1p. This is followed by the enzyme Taz1p transferring an acyl chain from a phospholipid (e.g. phosphatidylcholine) to reform cardiolipin.

## Steps
1. Hydrogen Ion + Glycerone phosphate + NADPH => NADP + Glycerol 3-phosphate
2. (2E)-Hexadecenoyl-CoA + Glycerol 3-phosphate => Coenzyme A + 1-palmitoylglycerol 3-phosphate; enzyme: Glycerol-3-phosphate O-acyltransferase (GPT2, SCT1)
3. Palmityl-CoA + 1-palmitoylglycerol 3-phosphate => Coenzyme A + PA(10:0/15:1(11Z)); enzyme: oleoyl-CoA: lysophosphatidate acyltransferase (LOA1, ALE1, TGL4, SLC1, TGL5)
4. Transport: PA(10:0/15:1(11Z)) [Mitochondrial Outer Membrane] => PA(10:0/15:1(11Z)) [Inner Membrane]; transporter: Ups1/Mdm35p heterodimer (UPS1, MDM35)
5. Transport: PA(10:0/15:1(11Z)) [Endoplasmic Reticulum] => PA(10:0/15:1(11Z)) [Mitochondrial Outer Membrane]; transporter: ERMES COMPLEX (MMM1, MDM12, MDM10, MDM34)
6. Cytidine triphosphate + Hydrogen Ion + PA(10:0/15:1(11Z)) => Pyrophosphate + CDP-DG(10:0/15:1(11Z)); enzyme: Phosphatidate cytidylyltransferase (CDS1, TAM41); EC 2.7.7.41
7. Glycerol 3-phosphate + CDP-DG(10:0/15:1(11Z)) => Cytidine monophosphate + PGP(16:0/16:0) + Hydrogen Ion; enzyme: CDP-diacylglycerol--glycerol-3-phosphate 3-phosphatidyltransferase (PGS1); EC 2.7.8.5
8. Water + PGP(16:0/16:0) => PG(16:0/16:0) + Phosphate; enzyme: Phosphatidylglycerophosphatase GEP4, mitochondrial (GEP4); EC 3.1.3.27
9. PG(16:0/16:0) + CDP-DG(20:0/25:1(11Z)) => Cytidine monophosphate + Hydrogen Ion + CL(10:0/15:1(11Z)/20:0/25:1(11Z)); enzyme: Cardiolipin synthase (CMP-forming) (CRD1); EC 2.7.8.41
10. CL(10:0/15:1(11Z)/20:0/25:1(11Z)) => CL(10:0/15:1(11Z)/20:0/25:1(11Z)) (the change is not specified)
11. CL(10:0/15:1(11Z)/20:0/25:1(11Z)) => 1-MLCL(0:0/16:0/16:0/16:0); enzyme: lipase Cldp1 (CENPK1137D_3078)
12. 1-MLCL(0:0/16:0/16:0/16:0) => 2-MLCL(16:0/16:0/16:0/0:0)
13. 2-MLCL(16:0/16:0/16:0/0:0) => 2-MLCL(16:0/16:0/16:0/0:0) (the change is not specified)
14. 2-MLCL(16:0/16:0/16:0/0:0) => CL(10:0/15:1(11Z)/20:0/25:1(11Z)); enzyme: transacylase Taz1p (CENPK1137D_1833)

## Proteins
Glycerol-3-phosphate O-acyltransferase 2 (GPT2, P36148); Glycerol-3-phosphate O-acyltransferase 1 (SCT1, P32784); acyl-CoA:lyso-phospholipid acyltransferase (ALE1, Q08548); Probable 1-acyl-sn-glycerol-3-phosphate acyltransferase (SLC1, P33333); Lipase 4 (TGL4, P36165); Lysophosphatidic acid:oleoyl-CoA acyltransferase 1 (LOA1, Q06508); Lipase 5 (TGL5, Q12043); CDP-diacylglycerol--glycerol-3-phosphate 3-phosphatidyltransferase (PGS1, P25578); Phosphatidate cytidylyltransferase, mitochondrial (TAM41, P53230); Phosphatidylglycerophosphatase GEP4, mitochondrial (GEP4, P38812); Protein UPS1, mitochondrial (UPS1, Q05776); Mitochondrial distribution and morphology protein 34 (MDM34, P53083); Phosphatidate cytidylyltransferase (CDS1, P38221); Mitochondrial distribution and morphology protein 35 (MDM35, O60200); Maintenance of mitochondrial morphology protein 1 (MMM1, P41800); Mitochondrial distribution and morphology protein 10 (MDM10, P18409); Mitochondrial distribution and morphology protein 12 (MDM12, Q92328); Cardiolipin synthase (CMP-forming) (CRD1, Q07560); lipase Cldp1 (CENPK1137D_3078, N1P9W4); transacylase Taz1p (CENPK1137D_1833, N1NWI7)

## Metabolites
(2E)-Hexadecenoyl-CoA; 1-MLCL(0:0/16:0/16:0/16:0); 1-palmitoylglycerol 3-phosphate; 2-MLCL(16:0/16:0/16:0/0:0); CDP-DG(10:0/15:1(11Z)); CDP-DG(20:0/25:1(11Z)); CL(10:0/15:1(11Z)/20:0/25:1(11Z)); Coenzyme A; Cytidine monophosphate; Cytidine triphosphate; Glycerol 3-phosphate; Glycerone phosphate; Hydrogen Ion; NADP; NADPH; PA(10:0/15:1(11Z)); PG(16:0/16:0); PGP(16:0/16:0); Palmityl-CoA; Phosphate; Pyrophosphate; Water

## References
PMID 8196651, PMID 7961476, PMID 15210723, PMID 7476212, PMID 8789261, PMID 9169874, PMID 11544256, PMID 8196765, PMID 24374639, PMID 7608137, PMID 1332308, PMID 8972579, PMID 8203164